MAGs_co_5657 (ParkinsonLab/ChickenGIT_modeling): glucose and glucose-1-phosphate degradation
Organism: an organism or community that the file does not name
8 reactions and 2 genes.

reaction | equation | compartment | EC | gene rule | PMID
rxn00216_c0: ATP:D-glucose 6-phosphotransferase | D-Glucose + ATP → ADP + H+ + D-glucose-6-phosphate | cytosol | 2.7.1.1, 2.7.1.2 | - | -
rxn00704_c0: alpha-D-Glucose 1-phosphate 1,6-phosphomutase | Glucose-1-phosphate ⇌ D-glucose-6-phosphate | cytosol | 5.4.2.2, 2.7.5.1 | MAGs_co_5657_fna1_301461_299845 | -
rxn00778_c0: D-Ribose 1,5-phosphomutase | Ribose 1-phosphate ⇌ ribose-5-phosphate | cytosol | 5.4.2.2, 2.7.5.1 | MAGs_co_5657_fna1_301461_299845 or MAGs_co_5657_fna4_15519_16697 | -
rxn01169_c0: ATP:beta-D-glucose 6-phosphotransferase | ATP + beta-D-Glucose → ADP + H+ + beta-D-Glucose 6-phosphate | cytosol | 2.7.1.1, 2.7.1.2 | - | -
rxn12204_c0: alpha-D-glucose 1,6-phosphomutase | Glucose-1-phosphate ⇌ beta-D-Glucose 6-phosphate | cytosol | 5.4.2.2, 2.7.5.1 | MAGs_co_5657_fna1_301461_299845 | -
rxn02379_c0: alpha-D-Hexose 1-phosphate 1,6-phosphomutase | alpha-D-Hexose 1-phosphate ⇌ alpha-D-Hexose 6-phosphate | cytosol | 5.4.2.2, 2.7.5.1 | MAGs_co_5657_fna1_301461_299845 | -
rxn15115_c0: D-Ribose 1,5-phosphomutase | Ribose 1-phosphate ⇌ alpha-D-Ribose 5-phosphate | cytosol | 5.4.2.2, 2.7.5.1 | MAGs_co_5657_fna1_301461_299845 or MAGs_co_5657_fna4_15519_16697 | -
rxn15249_c0: ATP:alpha-D-glucose 6-phosphotransferase | ATP + ALPHA-D-GLUCOSE → ADP + H+ + 6-O-phosphonato-alpha-D-glucopyranose | cytosol | 2.7.1.1, 2.7.1.2 | - | -